Pathway: Metabolic pathways - Francisella sp. MA067296 (part 1 of 5)
KEGG pathway frm01100
Organism: Francisella sp. MA067296 (Prokaryotes > Bacteria > other Gammaproteobacteria > Francisella)
Projected from a reference pathway through KEGG orthologs, so not all of it need apply to this organism.
Class: Pathway map

Fatty acid biosynthesis, elongation (module M00083, complete in this genome):
Step 1: Acetyl-[acyl-carrier protein] + Malonyl-[acyl-carrier protein] <=> Acetoacetyl-[acp]. Acetyl-[acyl-carrier protein] + Malonyl-[acyl-carrier protein] <=> Acetoacetyl-[acp] + CO2 + Acyl-carrier protein (R04355, EC 2.3.1.179). Catalysed by 3-oxoacyl-[acyl-carrier-protein] synthase II: BBG19_0451.
Step 2: Acetoacetyl-[acp] <=> (3R)-3-Hydroxybutanoyl-[acyl-carrier protein]. (3R)-3-Hydroxybutanoyl-[acyl-carrier protein] + NADP+ <=> Acetoacetyl-[acp] + NADPH + H+ (R04533, EC 1.1.1.100). Catalysed by 3-oxoacyl-[acyl-carrier protein] reductase: BBG19_0453.
Step 3: (3R)-3-Hydroxybutanoyl-[acyl-carrier protein] <=> But-2-enoyl-[acyl-carrier protein]. (3R)-3-Hydroxybutanoyl-[acyl-carrier protein] <=> But-2-enoyl-[acyl-carrier protein] + H2O (R04428, EC 4.2.1.59). Catalysed by 3-hydroxyacyl-[acyl-carrier-protein] dehydratase: BBG19_0307.
Step 4: But-2-enoyl-[acyl-carrier protein] <=> Butyryl-[acp]. Butyryl-[acp] + NAD+ <=> But-2-enoyl-[acyl-carrier protein] + NADH + H+ (R04429, EC 1.3.1.9). Catalysed by enoyl-[acyl-carrier protein] reductase I: BBG19_0591. Alternatively: Butyryl-[acp] + NADP+ <=> But-2-enoyl-[acyl-carrier protein] + NADPH + H+ (R04430, EC 1.3.1.10). Catalysed by enoyl-[acyl-carrier protein] reductase I: BBG19_0591.
Step 5: Butyryl-[acp] + Malonyl-[acyl-carrier protein] <=> 3-Oxohexanoyl-[acp]. Butyryl-[acp] + Malonyl-[acyl-carrier protein] <=> 3-Oxohexanoyl-[acp] + CO2 + Acyl-carrier protein (R04952, EC 2.3.1.179). Catalysed by 3-oxoacyl-[acyl-carrier-protein] synthase II: BBG19_0451.
Step 6: 3-Oxohexanoyl-[acp] <=> (3R)-3-Hydroxyhexanoyl-[acyl-carrier protein]. (3R)-3-Hydroxyhexanoyl-[acyl-carrier protein] + NADP+ <=> 3-Oxohexanoyl-[acp] + NADPH + H+ (R04953, EC 1.1.1.100). Catalysed by 3-oxoacyl-[acyl-carrier protein] reductase: BBG19_0453.
Step 7: (3R)-3-Hydroxyhexanoyl-[acyl-carrier protein] <=> trans-Hex-2-enoyl-[acp]. (3R)-3-Hydroxyhexanoyl-[acyl-carrier protein] <=> trans-Hex-2-enoyl-[acp] + H2O (R04954, EC 4.2.1.59). Catalysed by 3-hydroxyacyl-[acyl-carrier-protein] dehydratase: BBG19_0307.
Step 8: trans-Hex-2-enoyl-[acp] <=> Hexanoyl-[acp]. Hexanoyl-[acp] + NAD+ <=> trans-Hex-2-enoyl-[acp] + NADH + H+ (R04955, EC 1.3.1.9). Catalysed by enoyl-[acyl-carrier protein] reductase I: BBG19_0591. Alternatively: Hexanoyl-[acp] + NADP+ <=> trans-Hex-2-enoyl-[acp] + NADPH + H+ (R04956, EC 1.3.1.10). Catalysed by enoyl-[acyl-carrier protein] reductase I: BBG19_0591.
Step 9: Hexanoyl-[acp] + Malonyl-[acyl-carrier protein] <=> 3-Oxooctanoyl-[acp]. Hexanoyl-[acp] + Malonyl-[acyl-carrier protein] <=> 3-Oxooctanoyl-[acp] + CO2 + Acyl-carrier protein (R04957, EC 2.3.1.179). Catalysed by 3-oxoacyl-[acyl-carrier-protein] synthase II: BBG19_0451.
Step 10: 3-Oxooctanoyl-[acp] <=> (3R)-3-Hydroxyoctanoyl-[acyl-carrier protein]. (3R)-3-Hydroxyoctanoyl-[acyl-carrier protein] + NADP+ <=> 3-Oxooctanoyl-[acp] + NADPH + H+ (R04536, EC 1.1.1.100). Catalysed by 3-oxoacyl-[acyl-carrier protein] reductase: BBG19_0453.
Step 11: (3R)-3-Hydroxyoctanoyl-[acyl-carrier protein] <=> trans-Oct-2-enoyl-[acp]. (3R)-3-Hydroxyoctanoyl-[acyl-carrier protein] <=> trans-Oct-2-enoyl-[acp] + H2O (R04537, EC 4.2.1.59). Catalysed by 3-hydroxyacyl-[acyl-carrier-protein] dehydratase: BBG19_0307.
Step 12: trans-Oct-2-enoyl-[acp] <=> Octanoyl-[acp]. Octanoyl-[acp] + NAD+ <=> trans-Oct-2-enoyl-[acp] + NADH + H+ (R04958, EC 1.3.1.9). Catalysed by enoyl-[acyl-carrier protein] reductase I: BBG19_0591. Alternatively: Octanoyl-[acp] + NADP+ <=> trans-Oct-2-enoyl-[acp] + NADPH + H+ (R04959, EC 1.3.1.10). Catalysed by enoyl-[acyl-carrier protein] reductase I: BBG19_0591.
Step 13: Octanoyl-[acp] + Malonyl-[acyl-carrier protein] <=> 3-Oxodecanoyl-[acp]. Octanoyl-[acp] + Malonyl-[acyl-carrier protein] <=> 3-Oxodecanoyl-[acp] + CO2 + Acyl-carrier protein (R04960, EC 2.3.1.179). Catalysed by 3-oxoacyl-[acyl-carrier-protein] synthase II: BBG19_0451.
Step 14: 3-Oxodecanoyl-[acp] <=> (3R)-3-Hydroxydecanoyl-[acyl-carrier protein]. (3R)-3-Hydroxydecanoyl-[acyl-carrier protein] + NADP+ <=> 3-Oxodecanoyl-[acp] + NADPH (R04534, EC 1.1.1.100). Catalysed by 3-oxoacyl-[acyl-carrier protein] reductase: BBG19_0453.
Step 15: (3R)-3-Hydroxydecanoyl-[acyl-carrier protein] <=> trans-Dec-2-enoyl-[acp]. (3R)-3-Hydroxydecanoyl-[acyl-carrier protein] <=> trans-Dec-2-enoyl-[acp] + H2O (R04535, EC 4.2.1.59). Catalysed by 3-hydroxyacyl-[acyl-carrier-protein] dehydratase: BBG19_0307.
Step 16: trans-Dec-2-enoyl-[acp] <=> Decanoyl-[acp]. Decanoyl-[acp] + NAD+ <=> trans-Dec-2-enoyl-[acp] + NADH + H+ (R04961, EC 1.3.1.9). Catalysed by enoyl-[acyl-carrier protein] reductase I: BBG19_0591. Alternatively: Decanoyl-[acp] + NADP+ <=> trans-Dec-2-enoyl-[acp] + NADPH + H+ (R04962, EC 1.3.1.10). Catalysed by enoyl-[acyl-carrier protein] reductase I: BBG19_0591.
Step 17: Decanoyl-[acp] + Malonyl-[acyl-carrier protein] <=> 3-Oxododecanoyl-[acp]. Decanoyl-[acp] + Malonyl-[acyl-carrier protein] <=> 3-Oxododecanoyl-[acp] + CO2 + Acyl-carrier protein (R04963, EC 2.3.1.179). Catalysed by 3-oxoacyl-[acyl-carrier-protein] synthase II: BBG19_0451.
Step 18: 3-Oxododecanoyl-[acp] <=> (3R)-3-Hydroxydodecanoyl-[acyl-carrier protein]. (3R)-3-Hydroxydodecanoyl-[acyl-carrier protein] + NADP+ <=> 3-Oxododecanoyl-[acp] + NADPH + H+ (R04964, EC 1.1.1.100). Catalysed by 3-oxoacyl-[acyl-carrier protein] reductase: BBG19_0453.
Step 19: (3R)-3-Hydroxydodecanoyl-[acyl-carrier protein] <=> trans-Dodec-2-enoyl-[acp]. (3R)-3-Hydroxydodecanoyl-[acyl-carrier protein] <=> trans-Dodec-2-enoyl-[acp] + H2O (R04965, EC 4.2.1.59). Catalysed by 3-hydroxyacyl-[acyl-carrier-protein] dehydratase: BBG19_0307.
Step 20: trans-Dodec-2-enoyl-[acp] <=> Dodecanoyl-[acyl-carrier protein]. Dodecanoyl-[acyl-carrier protein] + NAD+ <=> trans-Dodec-2-enoyl-[acp] + NADH + H+ (R04724, EC 1.3.1.9). Catalysed by enoyl-[acyl-carrier protein] reductase I: BBG19_0591. Alternatively: Dodecanoyl-[acyl-carrier protein] + NADP+ <=> trans-Dodec-2-enoyl-[acp] + NADPH + H+ (R04725, EC 1.3.1.10). Catalysed by enoyl-[acyl-carrier protein] reductase I: BBG19_0591.
Step 21: Dodecanoyl-[acyl-carrier protein] + Malonyl-[acyl-carrier protein] <=> 3-Oxotetradecanoyl-[acp]. Dodecanoyl-[acyl-carrier protein] + Malonyl-[acyl-carrier protein] <=> 3-Oxotetradecanoyl-[acp] + CO2 + Acyl-carrier protein (R04726, EC 2.3.1.179). Catalysed by 3-oxoacyl-[acyl-carrier-protein] synthase II: BBG19_0451.
Step 22: 3-Oxotetradecanoyl-[acp] <=> (3R)-3-Hydroxytetradecanoyl-[acyl-carrier protein]. (3R)-3-Hydroxytetradecanoyl-[acyl-carrier protein] + NADP+ <=> 3-Oxotetradecanoyl-[acp] + NADPH + H+ (R04566, EC 1.1.1.100). Catalysed by 3-oxoacyl-[acyl-carrier protein] reductase: BBG19_0453.
Step 23: (3R)-3-Hydroxytetradecanoyl-[acyl-carrier protein] <=> trans-Tetradec-2-enoyl-[acp]. (3R)-3-Hydroxytetradecanoyl-[acyl-carrier protein] <=> trans-Tetradec-2-enoyl-[acp] + H2O (R04568, EC 4.2.1.59). Catalysed by 3-hydroxyacyl-[acyl-carrier-protein] dehydratase: BBG19_0307.
Step 24: trans-Tetradec-2-enoyl-[acp] <=> Tetradecanoyl-[acp]. Tetradecanoyl-[acp] + NAD+ <=> trans-Tetradec-2-enoyl-[acp] + NADH + H+ (R04966, EC 1.3.1.9). Catalysed by enoyl-[acyl-carrier protein] reductase I: BBG19_0591. Alternatively: Tetradecanoyl-[acp] + NADP+ <=> trans-Tetradec-2-enoyl-[acp] + NADPH + H+ (R04967, EC 1.3.1.10). Catalysed by enoyl-[acyl-carrier protein] reductase I: BBG19_0591.
Step 25: Tetradecanoyl-[acp] + Malonyl-[acyl-carrier protein] <=> 3-Oxohexadecanoyl-[acp]. Tetradecanoyl-[acp] + Malonyl-[acyl-carrier protein] <=> 3-Oxohexadecanoyl-[acp] + CO2 + Acyl-carrier protein (R04968, EC 2.3.1.179). Catalysed by 3-oxoacyl-[acyl-carrier-protein] synthase II: BBG19_0451.
Step 26: 3-Oxohexadecanoyl-[acp] <=> (3R)-3-Hydroxypalmitoyl-[acyl-carrier protein]. (3R)-3-Hydroxypalmitoyl-[acyl-carrier protein] + NADP+ <=> 3-Oxohexadecanoyl-[acp] + NADPH + H+ (R04543, EC 1.1.1.100). Catalysed by 3-oxoacyl-[acyl-carrier protein] reductase: BBG19_0453.
Step 27: (3R)-3-Hydroxypalmitoyl-[acyl-carrier protein] <=> trans-Hexadec-2-enoyl-[acp]. (3R)-3-Hydroxypalmitoyl-[acyl-carrier protein] <=> trans-Hexadec-2-enoyl-[acp] + H2O (R04544, EC 4.2.1.59). Catalysed by 3-hydroxyacyl-[acyl-carrier-protein] dehydratase: BBG19_0307.
Step 28: trans-Hexadec-2-enoyl-[acp] <=> Hexadecanoyl-[acp]. Hexadecanoyl-[acp] + NAD+ <=> trans-Hexadec-2-enoyl-[acp] + NADH + H+ (R04969, EC 1.3.1.9). Catalysed by enoyl-[acyl-carrier protein] reductase I: BBG19_0591. Alternatively: Hexadecanoyl-[acp] + NADP+ <=> trans-Hexadec-2-enoyl-[acp] + NADPH + H+ (R04970, EC 1.3.1.10). Catalysed by enoyl-[acyl-carrier protein] reductase I: BBG19_0591.

De novo purine biosynthesis, PRPP + glutamine => IMP (module M00048, complete in this genome):
Step 1: 5-Phospho-alpha-D-ribose 1-diphosphate + L-Glutamine <=> 5-Phosphoribosylamine. 5-Phosphoribosylamine + Diphosphate + L-Glutamate <=> L-Glutamine + 5-Phospho-alpha-D-ribose 1-diphosphate + H2O (R01072, EC 2.4.2.14). Catalysed by amidophosphoribosyltransferase: BBG19_1653.
Step 2: 5-Phosphoribosylamine <=> 5'-Phosphoribosylglycinamide. ATP + 5-Phosphoribosylamine + Glycine <=> ADP + Orthophosphate + 5'-Phosphoribosylglycinamide (R04144, EC 6.3.4.13). Catalysed by fusion protein PurCD: BBG19_1374.
Step 3: 5'-Phosphoribosylglycinamide <=> 5'-Phosphoribosyl-N-formylglycinamide. 10-Formyltetrahydrofolate + 5'-Phosphoribosylglycinamide <=> Tetrahydrofolate + 5'-Phosphoribosyl-N-formylglycinamide (R04325, EC 2.1.2.2). Catalysed by phosphoribosylglycinamide formyltransferase 1: BBG19_1373. Alternatively: Formate + ATP + 5'-Phosphoribosylglycinamide <=> ADP + Orthophosphate + 5'-Phosphoribosyl-N-formylglycinamide (R06974, EC 6.3.1.21). Catalysed by phosphoribosylglycinamide formyltransferase 2: BBG19_1685.
Step 4: 5'-Phosphoribosyl-N-formylglycinamide <=> 2-(Formamido)-N1-(5'-phosphoribosyl)acetamidine. ATP + 5'-Phosphoribosyl-N-formylglycinamide + L-Glutamine + H2O <=> ADP + Orthophosphate + 2-(Formamido)-N1-(5'-phosphoribosyl)acetamidine + L-Glutamate (R04463, EC 6.3.5.3). Catalysed by phosphoribosylformylglycinamidine synthase: BBG19_1652.
Step 5: 2-(Formamido)-N1-(5'-phosphoribosyl)acetamidine <=> Aminoimidazole ribotide. ATP + 2-(Formamido)-N1-(5'-phosphoribosyl)acetamidine <=> ADP + Orthophosphate + Aminoimidazole ribotide (R04208, EC 6.3.3.1). Catalysed by phosphoribosylformylglycinamidine cyclo-ligase: BBG19_1375.
Step 6: Aminoimidazole ribotide <=> 5-Carboxyamino-1-(5-phospho-D-ribosyl)imidazole. ATP + Aminoimidazole ribotide + HCO3- <=> ADP + Orthophosphate + 5-Carboxyamino-1-(5-phospho-D-ribosyl)imidazole (R07404, EC 6.3.4.18). Catalysed by 5-(carboxyamino)imidazole ribonucleotide synthase: BBG19_1371.
Step 7: 5-Carboxyamino-1-(5-phospho-D-ribosyl)imidazole <=> 1-(5-Phospho-D-ribosyl)-5-amino-4-imidazolecarboxylate (R07405, EC 5.4.99.18). Catalysed by 5-(carboxyamino)imidazole ribonucleotide mutase: BBG19_1372.
Step 8: 1-(5-Phospho-D-ribosyl)-5-amino-4-imidazolecarboxylate <=> 1-(5'-Phosphoribosyl)-5-amino-4-(N-succinocarboxamide)-imidazole. ATP + 1-(5-Phospho-D-ribosyl)-5-amino-4-imidazolecarboxylate + L-Aspartate <=> ADP + Orthophosphate + 1-(5'-Phosphoribosyl)-5-amino-4-(N-succinocarboxamide)-imidazole (R04591, EC 6.3.2.6). Catalysed by fusion protein PurCD: BBG19_1374.
Step 9: 1-(5'-Phosphoribosyl)-5-amino-4-(N-succinocarboxamide)-imidazole <=> 1-(5'-Phosphoribosyl)-5-amino-4-imidazolecarboxamide. 1-(5'-Phosphoribosyl)-5-amino-4-(N-succinocarboxamide)-imidazole <=> Fumarate + 1-(5'-Phosphoribosyl)-5-amino-4-imidazolecarboxamide (R04559, EC 4.3.2.2). Catalysed by adenylosuccinate lyase: BBG19_1650.
Step 10: 1-(5'-Phosphoribosyl)-5-amino-4-imidazolecarboxamide <=> 1-(5'-Phosphoribosyl)-5-formamido-4-imidazolecarboxamide. 10-Formyltetrahydrofolate + 1-(5'-Phosphoribosyl)-5-amino-4-imidazolecarboxamide <=> Tetrahydrofolate + 1-(5'-Phosphoribosyl)-5-formamido-4-imidazolecarboxamide (R04560, EC 2.1.2.3). Catalysed by phosphoribosylaminoimidazolecarboxamide formyltransferase / IMP cyclohydrolase: BBG19_0152.
Step 11: 1-(5'-Phosphoribosyl)-5-formamido-4-imidazolecarboxamide <=> IMP. IMP + H2O <=> 1-(5'-Phosphoribosyl)-5-formamido-4-imidazolecarboxamide (R01127, EC 3.5.4.10). Catalysed by phosphoribosylaminoimidazolecarboxamide formyltransferase / IMP cyclohydrolase: BBG19_0152.

Citrate cycle (TCA cycle, Krebs cycle) (module M00009, complete in this genome):
Step 1: Acetyl-CoA + Oxaloacetate <=> Citrate. Citrate + CoA <=> Acetyl-CoA + H2O + Oxaloacetate (R00351, EC 2.3.3.1). Catalysed by citrate synthase: BBG19_1601.
Step 2: Citrate <=> Isocitrate. Citrate <=> cis-Aconitate + H2O (R01325, EC 4.2.1.3). Catalysed by aconitate hydratase A / 2-methylisocitrate dehydratase: BBG19_1585. Then: Isocitrate <=> cis-Aconitate + H2O (R01900, EC 4.2.1.3). Catalysed by aconitate hydratase A / 2-methylisocitrate dehydratase: BBG19_1585. Alternatively: Citrate <=> Isocitrate (R01324, EC 4.2.1.3). Catalysed by aconitate hydratase A / 2-methylisocitrate dehydratase: BBG19_1585.
Step 3: Isocitrate <=> 2-Oxoglutarate. Isocitrate + NADP+ <=> Oxalosuccinate + NADPH + H+ (R01899, EC 1.1.1.42). Catalysed by isocitrate dehydrogenase: BBG19_0345. Then: Oxalosuccinate <=> 2-Oxoglutarate + CO2 (R00268, EC 1.1.1.42). Catalysed by isocitrate dehydrogenase: BBG19_0345. Alternatively: Isocitrate + NADP+ <=> 2-Oxoglutarate + CO2 + NADPH + H+ (R00267, EC 1.1.1.42). Catalysed by isocitrate dehydrogenase: BBG19_0345.
Step 4: 2-Oxoglutarate + Enzyme N6-(lipoyl)lysine => [Dihydrolipoyllysine-residue succinyltransferase] S-succinyldihydrolipoyllysine. 2-Oxoglutarate + Thiamin diphosphate <=> 3-Carboxy-1-hydroxypropyl-ThPP + CO2 (R00621, EC 1.2.4.2). Catalysed by 2-oxoglutarate dehydrogenase E1 component: BBG19_1596. Then: 3-Carboxy-1-hydroxypropyl-ThPP + Enzyme N6-(lipoyl)lysine <=> [Dihydrolipoyllysine-residue succinyltransferase] S-succinyldihydrolipoyllysine + Thiamin diphosphate (R03316, EC 1.2.4.2). Catalysed by 2-oxoglutarate dehydrogenase E1 component: BBG19_1596. Alternatively: 2-Oxoglutarate + Enzyme N6-(lipoyl)lysine <=> [Dihydrolipoyllysine-residue succinyltransferase] S-succinyldihydrolipoyllysine + CO2 (R01700, EC 1.2.4.2). Catalysed by 2-oxoglutarate dehydrogenase E1 component: BBG19_1596.
Step 5: [Dihydrolipoyllysine-residue succinyltransferase] S-succinyldihydrolipoyllysine => Succinyl-CoA + Enzyme N6-(dihydrolipoyl)lysine. Succinyl-CoA + Enzyme N6-(dihydrolipoyl)lysine <=> CoA + [Dihydrolipoyllysine-residue succinyltransferase] S-succinyldihydrolipoyllysine (R02570, EC 2.3.1.61). Catalysed by 2-oxoglutarate dehydrogenase E2 component (dihydrolipoamide succinyltransferase): BBG19_1595.
Step 6: Enzyme N6-(dihydrolipoyl)lysine <=> Enzyme N6-(lipoyl)lysine. Enzyme N6-(dihydrolipoyl)lysine + NAD+ <=> Enzyme N6-(lipoyl)lysine + NADH + H+ (R07618, EC 1.8.1.4). Catalysed by dihydrolipoyl dehydrogenase: BBG19_0291.
Step 7: Succinyl-CoA <=> Succinate. ATP + Succinate + CoA <=> ADP + Orthophosphate + Succinyl-CoA (R00405, EC 6.2.1.5). Catalysed by succinyl-CoA synthetase alpha subunit: BBG19_1208; succinyl-CoA synthetase beta subunit: BBG19_1209.
Step 8: Succinate <=> Fumarate. Quinone + Succinate <=> Hydroquinone + Fumarate (R02164, EC 1.3.5.1). Catalysed by succinate dehydrogenase flavoprotein subunit: BBG19_1598; succinate dehydrogenase iron-sulfur subunit: BBG19_1597; succinate dehydrogenase cytochrome b subunit: BBG19_1600; succinate dehydrogenase membrane anchor subunit: BBG19_1599.
Step 9: Fumarate <=> (S)-Malate. (S)-Malate <=> Fumarate + H2O (R01082, EC 4.2.1.2). Catalysed by fumarate hydratase, class I: BBG19_1440; fumarate hydratase, class II: BBG19_0204.
Step 10: (S)-Malate <=> Oxaloacetate. (S)-Malate + NAD+ <=> Oxaloacetate + NADH + H+ (R00342, EC 1.1.1.37). Catalysed by malate dehydrogenase: BBG19_0732.

Deoxyribonucleotide biosynthesis, ADP/GDP/CDP/UDP => dATP/dGTP/dCTP/dUTP (module M00053, complete in this genome):
Step 1: ADP <=> dADP. dADP + Thioredoxin disulfide + H2O <=> Thioredoxin + ADP (R02017, EC 1.17.4.1). Catalysed by ribonucleoside-diphosphate reductase alpha chain: BBG19_0731; ribonucleoside-diphosphate reductase beta chain: BBG19_0729.
Step 2: dADP <=> dATP. ATP + dADP <=> ADP + dATP (R01137, EC 2.7.4.6). Catalysed by nucleoside-diphosphate kinase: BBG19_0248.
Step 3: New starting compound: GDP <=> dGDP. dGDP + Thioredoxin disulfide + H2O <=> GDP + Thioredoxin (R02019, EC 1.17.4.1). Catalysed by ribonucleoside-diphosphate reductase alpha chain: BBG19_0731; ribonucleoside-diphosphate reductase beta chain: BBG19_0729.
Step 4: dGDP <=> dGTP. ATP + dGDP <=> ADP + dGTP (R01857, EC 2.7.4.6). Catalysed by nucleoside-diphosphate kinase: BBG19_0248.
Step 5: New starting compound: CDP <=> dCDP. dCDP + Thioredoxin disulfide + H2O <=> Thioredoxin + CDP (R02024, EC 1.17.4.1). Catalysed by ribonucleoside-diphosphate reductase alpha chain: BBG19_0731; ribonucleoside-diphosphate reductase beta chain: BBG19_0729.
Step 6: dCDP <=> dCTP. ATP + dCDP <=> ADP + dCTP (R02326, EC 2.7.4.6). Catalysed by nucleoside-diphosphate kinase: BBG19_0248.
Step 7: New starting compound: UDP <=> dUDP. dUDP + Thioredoxin disulfide + H2O <=> Thioredoxin + UDP (R02018, EC 1.17.4.1). Catalysed by ribonucleoside-diphosphate reductase alpha chain: BBG19_0731; ribonucleoside-diphosphate reductase beta chain: BBG19_0729.
Step 8: dUDP <=> dUTP. ATP + dUDP <=> ADP + dUTP (R02331, EC 2.7.4.6). Catalysed by nucleoside-diphosphate kinase: BBG19_0248.

Gluconeogenesis, oxaloacetate => fructose-6P (module M00003, complete in this genome):
Step 1: Oxaloacetate <=> Phosphoenolpyruvate. ATP + Oxaloacetate <=> ADP + Phosphoenolpyruvate + CO2 (R00341, EC 4.1.1.49). Catalysed by phosphoenolpyruvate carboxykinase (ATP): BBG19_1256.
Step 2: Phosphoenolpyruvate <=> 2-Phospho-D-glycerate. 2-Phospho-D-glycerate <=> Phosphoenolpyruvate + H2O (R00658, EC 4.2.1.11). Catalysed by enolase 1/2/3: BBG19_0532.
Step 3: 2-Phospho-D-glycerate <=> 3-Phospho-D-glycerate (R01518, EC 5.4.2.12). Catalysed by 2,3-bisphosphoglycerate-independent phosphoglycerate mutase: BBG19_1181.
Step 4: 3-Phospho-D-glycerate <=> 3-Phospho-D-glyceroyl phosphate. ATP + 3-Phospho-D-glycerate <=> ADP + 3-Phospho-D-glyceroyl phosphate (R01512, EC 2.7.2.3). Catalysed by phosphoglycerate kinase: BBG19_0461.
Step 5: 3-Phospho-D-glyceroyl phosphate <=> D-Glyceraldehyde 3-phosphate. D-Glyceraldehyde 3-phosphate + Orthophosphate + NAD+ <=> 3-Phospho-D-glyceroyl phosphate + NADH + H+ (R01061, EC 1.2.1.12). Catalysed by glyceraldehyde 3-phosphate dehydrogenase (phosphorylating): BBG19_0460.
Step 6: D-Glyceraldehyde 3-phosphate <=> Glycerone phosphate (R01015, EC 5.3.1.1). Catalysed by triosephosphate isomerase (TIM): BBG19_1592.
Step 7: Glycerone phosphate + D-Glyceraldehyde 3-phosphate <=> D-Fructose 1,6-bisphosphate. D-Fructose 1,6-bisphosphate <=> Glycerone phosphate + D-Glyceraldehyde 3-phosphate (R01068, EC 4.1.2.13). Catalysed by fructose-bisphosphate aldolase, class II: BBG19_0463.
Step 8: D-Fructose 1,6-bisphosphate <=> D-Fructose 6-phosphate. D-Fructose 1,6-bisphosphate + H2O <=> D-Fructose 6-phosphate + Orthophosphate (R00762, EC 3.1.3.11). Catalysed by fructose-1,6-bisphosphatase II: BBG19_1475.

Shikimate pathway, phosphoenolpyruvate + erythrose-4P => chorismate (module M00022, complete in this genome):
Step 1: Phosphoenolpyruvate + D-Erythrose 4-phosphate <=> 2-Dehydro-3-deoxy-D-arabino-heptonate 7-phosphate. Phosphoenolpyruvate + D-Erythrose 4-phosphate + H2O <=> 2-Dehydro-3-deoxy-D-arabino-heptonate 7-phosphate + Orthophosphate (R01826, EC 2.5.1.54). Catalysed by 3-deoxy-7-phosphoheptulonate synthase: BBG19_0861.
Step 2: 2-Dehydro-3-deoxy-D-arabino-heptonate 7-phosphate <=> 3-Dehydroquinate. 2-Dehydro-3-deoxy-D-arabino-heptonate 7-phosphate <=> 3-Dehydroquinate + Orthophosphate (R03083, EC 4.2.3.4). Catalysed by 3-dehydroquinate synthase: BBG19_1080.
Step 3: 3-Dehydroquinate <=> 3-Dehydroshikimate. 3-Dehydroquinate <=> 3-Dehydroshikimate + H2O (R03084, EC 4.2.1.10). Catalysed by 3-dehydroquinate dehydratase II: BBG19_1234.
Step 4: 3-Dehydroshikimate <=> Shikimate. Shikimate + NADP+ <=> 3-Dehydroshikimate + NADPH + H+ (R02413, EC 1.1.1.25). Catalysed by shikimate dehydrogenase: BBG19_0045.
Step 5: Shikimate <=> Shikimate 3-phosphate. ATP + Shikimate <=> ADP + Shikimate 3-phosphate (R02412, EC 2.7.1.71). Catalysed by shikimate kinase: BBG19_1081.
Step 6: Shikimate 3-phosphate <=> 5-O-(1-Carboxyvinyl)-3-phosphoshikimate. Phosphoenolpyruvate + Shikimate 3-phosphate <=> Orthophosphate + 5-O-(1-Carboxyvinyl)-3-phosphoshikimate (R03460, EC 2.5.1.19). Catalysed by 3-phosphoshikimate 1-carboxyvinyltransferase: BBG19_1110.
Step 7: 5-O-(1-Carboxyvinyl)-3-phosphoshikimate <=> Chorismate. 5-O-(1-Carboxyvinyl)-3-phosphoshikimate <=> Chorismate + Orthophosphate (R01714, EC 4.2.3.5). Catalysed by chorismate synthase: BBG19_1391.

UDP-MurNAc biosynthesis, Fru-6P => UDP-MurNAc (module M00995, complete in this genome):
Step 1: D-Fructose 6-phosphate <=> D-Glucosamine 6-phosphate. L-Glutamine + D-Fructose 6-phosphate <=> L-Glutamate + D-Glucosamine 6-phosphate (R00768, EC 2.6.1.16). Catalysed by glutamine---fructose-6-phosphate transaminase (isomerizing): BBG19_0682, BBG19_1313.
Step 2: D-Glucosamine 6-phosphate <=> alpha-D-Glucosamine 1-phosphate. alpha-D-Glucosamine 1-phosphate <=> D-Glucosamine 6-phosphate (R02060, EC 5.4.2.10). Catalysed by phosphoglucosamine mutase: BBG19_1593.
Step 3: alpha-D-Glucosamine 1-phosphate <=> N-Acetyl-alpha-D-glucosamine 1-phosphate. Acetyl-CoA + alpha-D-Glucosamine 1-phosphate <=> CoA + N-Acetyl-alpha-D-glucosamine 1-phosphate (R05332, EC 2.3.1.157). Catalysed by bifunctional UDP-N-acetylglucosamine pyrophosphorylase / glucosamine-1-phosphate N-acetyltransferase: BBG19_1314.
Step 4: N-Acetyl-alpha-D-glucosamine 1-phosphate <=> UDP-N-acetyl-alpha-D-glucosamine. UTP + N-Acetyl-alpha-D-glucosamine 1-phosphate <=> Diphosphate + UDP-N-acetyl-alpha-D-glucosamine (R00416, EC 2.7.7.23). Catalysed by bifunctional UDP-N-acetylglucosamine pyrophosphorylase / glucosamine-1-phosphate N-acetyltransferase: BBG19_1314.
Step 5: UDP-N-acetyl-alpha-D-glucosamine <=> UDP-N-acetyl-3-(1-carboxyvinyl)-D-glucosamine. Phosphoenolpyruvate + UDP-N-acetyl-alpha-D-glucosamine <=> UDP-N-acetyl-3-(1-carboxyvinyl)-D-glucosamine + Orthophosphate (R00660, EC 2.5.1.7). Catalysed by UDP-N-acetylglucosamine 1-carboxyvinyltransferase: BBG19_1347.
Step 6: UDP-N-acetyl-3-(1-carboxyvinyl)-D-glucosamine <=> UDP-N-acetylmuramate. UDP-N-acetylmuramate + NAD+ <=> UDP-N-acetyl-3-(1-carboxyvinyl)-D-glucosamine + NADH + H+ (R03191, EC 1.3.1.98). Catalysed by UDP-N-acetylmuramate dehydrogenase: BBG19_1346. Alternatively: UDP-N-acetylmuramate + NADP+ <=> UDP-N-acetyl-3-(1-carboxyvinyl)-D-glucosamine + NADPH + H+ (R03192, EC 1.3.1.98). Catalysed by UDP-N-acetylmuramate dehydrogenase: BBG19_1346.

Tryptophan biosynthesis, chorismate => tryptophan (module M00023, complete in this genome):
Step 1: Chorismate <=> Anthranilate. Chorismate + Ammonia <=> Anthranilate + Pyruvate + H2O (R00985, EC 4.1.3.27). Catalysed by anthranilate synthase component I: BBG19_1745; anthranilate synthase component II: BBG19_0847, BBG19_1744. Alternatively: Chorismate + L-Glutamine <=> Anthranilate + Pyruvate + L-Glutamate (R00986, EC 4.1.3.27). Catalysed by anthranilate synthase component I: BBG19_1745; anthranilate synthase component II: BBG19_0847, BBG19_1744.
Step 2: Anthranilate <=> N-(5-Phospho-D-ribosyl)anthranilate. N-(5-Phospho-D-ribosyl)anthranilate + Diphosphate <=> Anthranilate + 5-Phospho-alpha-D-ribose 1-diphosphate (R01073, EC 2.4.2.18). Catalysed by anthranilate phosphoribosyltransferase: BBG19_1743.
Step 3: N-(5-Phospho-D-ribosyl)anthranilate <=> 1-(2-Carboxyphenylamino)-1-deoxy-D-ribulose 5-phosphate (R03509, EC 5.3.1.24). Catalysed by indole-3-glycerol phosphate synthase / phosphoribosylanthranilate isomerase: BBG19_1702.
Step 4: 1-(2-Carboxyphenylamino)-1-deoxy-D-ribulose 5-phosphate <=> Indoleglycerol phosphate. 1-(2-Carboxyphenylamino)-1-deoxy-D-ribulose 5-phosphate <=> Indoleglycerol phosphate + CO2 + H2O (R03508, EC 4.1.1.48). Catalysed by indole-3-glycerol phosphate synthase / phosphoribosylanthranilate isomerase: BBG19_1702.
Step 5: Indoleglycerol phosphate <=> L-Tryptophan. L-Serine + Indoleglycerol phosphate <=> L-Tryptophan + D-Glyceraldehyde 3-phosphate + H2O (R02722, EC 4.2.1.20). Catalysed by tryptophan synthase alpha chain: BBG19_1680; tryptophan synthase beta chain: BBG19_1679.

Threonine biosynthesis, aspartate => homoserine => threonine (module M00018, complete in this genome):
Step 1: L-Aspartate <=> 4-Phospho-L-aspartate. ATP + L-Aspartate <=> ADP + 4-Phospho-L-aspartate (R00480, EC 2.7.2.4). Catalysed by bifunctional aspartokinase / homoserine dehydrogenase 1: BBG19_1271.
Step 2: 4-Phospho-L-aspartate <=> L-Aspartate 4-semialdehyde. L-Aspartate 4-semialdehyde + Orthophosphate + NADP+ <=> 4-Phospho-L-aspartate + NADPH + H+ (R02291, EC 1.2.1.11). Catalysed by aspartate-semialdehyde dehydrogenase: BBG19_1272.
Step 3: L-Aspartate 4-semialdehyde <=> L-Homoserine. L-Homoserine + NAD+ <=> L-Aspartate 4-semialdehyde + NADH + H+ (R01773, EC 1.1.1.3). Catalysed by bifunctional aspartokinase / homoserine dehydrogenase 1: BBG19_1271. Alternatively: L-Homoserine + NADP+ <=> L-Aspartate 4-semialdehyde + NADPH + H+ (R01775, EC 1.1.1.3). Catalysed by bifunctional aspartokinase / homoserine dehydrogenase 1: BBG19_1271.
Step 4: L-Homoserine <=> O-Phospho-L-homoserine. ATP + L-Homoserine <=> ADP + O-Phospho-L-homoserine (R01771, EC 2.7.1.39). Catalysed by homoserine kinase: BBG19_1270.
Step 5: O-Phospho-L-homoserine <=> L-Threonine. O-Phospho-L-homoserine + H2O <=> L-Threonine + Orthophosphate (R01466, EC 4.2.3.1). Catalysed by threonine synthase: BBG19_1269.

Pyrimidine deoxyribonucleotide biosynthesis, UDP => dTTP (module M00938, complete in this genome):
Step 1: UDP <=> dUDP. Reaction R02018 (BBG19_0731, BBG19_0729), as in step 7 of module M00053.
Step 2: dUDP <=> dUTP. Reaction R02331 (BBG19_0248), as in step 8 of module M00053.
Step 3: dUTP <=> dUMP. dUTP + H2O <=> dUMP + Diphosphate (R02100, EC 3.6.1.23). Catalysed by dUTP diphosphatase: BBG19_0213.
Step 4: dUMP <=> dTMP. dUMP + 5,10-Methylenetetrahydrofolate <=> Dihydrofolate + dTMP (R02101, EC 2.1.1.45). Catalysed by thymidylate synthase: BBG19_0567.
Step 5: dTMP <=> dTDP. ATP + dTMP <=> ADP + dTDP (R02094, EC 2.7.4.9). Catalysed by dTMP kinase: BBG19_1563.
Step 6: dTDP <=> dTTP. ATP + dTDP <=> ADP + dTTP (R02093, EC 2.7.4.6). Catalysed by nucleoside-diphosphate kinase: BBG19_0248.

Guanine ribonucleotide biosynthesis, IMP => GDP,GTP (module M00050, complete in this genome):
Step 1: IMP <=> Xanthosine 5'-phosphate. IMP + NAD+ + H2O <=> Xanthosine 5'-phosphate + NADH + H+ (R01130, EC 1.1.1.205). Catalysed by IMP dehydrogenase: BBG19_1170.
Step 2: Xanthosine 5'-phosphate <=> GMP. ATP + Xanthosine 5'-phosphate + Ammonia <=> AMP + Diphosphate + GMP (R01230, EC 6.3.5.2). Catalysed by GMP synthase (glutamine-hydrolysing): BBG19_0793. Alternatively: ATP + Xanthosine 5'-phosphate + L-Glutamine + H2O <=> AMP + Diphosphate + GMP + L-Glutamate (R01231, EC 6.3.5.2). Catalysed by GMP synthase (glutamine-hydrolysing): BBG19_0793.
Step 3: GMP <=> GDP. ATP + GMP <=> ADP + GDP (R00332, EC 2.7.4.8). Catalysed by guanylate kinase: BBG19_0942.
Step 4: GDP <=> GTP. ATP + GDP <=> ADP + GTP (R00330, EC 2.7.4.6). Catalysed by nucleoside-diphosphate kinase: BBG19_0248.

Pyrimidine ribonucleotide biosynthesis, UMP => UDP/UTP,CDP/CTP (module M00052, complete in this genome):
Step 1: UMP <=> UDP. ATP + UMP <=> ADP + UDP (R00158, EC 2.7.4.22). Catalysed by uridylate kinase: BBG19_0209.
Step 2: UDP <=> UTP. ATP + UDP <=> ADP + UTP (R00156, EC 2.7.4.6). Catalysed by nucleoside-diphosphate kinase: BBG19_0248.
